One subsystem of The Consensus Genome-Scale Metabolic Model of Yeast (hongzhonglu/digital_cell_course), a genome-scale metabolic model of Saccharomyces cerevisiae S288C: 41 reactions and 3 genes.

1. diglyceride (1-16:0, 2-16:1) transport, ER membrane-Golgi membrane
   diglyceride (1-16:0, 2-16:1) [endoplasmic reticulum membrane] <-> diglyceride (1-16:0, 2-16:1) [Golgi membrane]

2. diglyceride (1-16:1, 2-16:1) transport, ER membrane-Golgi membrane
   diglyceride (1-16:1, 2-16:1) [endoplasmic reticulum membrane] <-> diglyceride (1-16:1, 2-16:1) [Golgi membrane]

3. diglyceride (1-18:0, 2-16:1) transport, ER membrane-Golgi membrane
   diglyceride (1-18:0, 2-16:1) [endoplasmic reticulum membrane] <-> diglyceride (1-18:0, 2-16:1) [Golgi membrane]

4. diglyceride (1-18:1, 2-16:1) transport, ER membrane-Golgi membrane
   diglyceride (1-18:1, 2-16:1) [endoplasmic reticulum membrane] <-> diglyceride (1-18:1, 2-16:1) [Golgi membrane]

5. diglyceride (1-16:0, 2-18:1) transport, ER membrane-Golgi membrane
   diglyceride (1-16:0, 2-18:1) [endoplasmic reticulum membrane] <-> diglyceride (1-16:0, 2-18:1) [Golgi membrane]

6. diglyceride (1-16:1, 2-18:1) transport, ER membrane-Golgi membrane
   diglyceride (1-16:1, 2-18:1) [endoplasmic reticulum membrane] <-> diglyceride (1-16:1, 2-18:1) [Golgi membrane]

7. diglyceride (1-18:0, 2-18:1) transport, ER membrane-Golgi membrane
   diglyceride (1-18:0, 2-18:1) [endoplasmic reticulum membrane] <-> diglyceride (1-18:0, 2-18:1) [Golgi membrane]

8. diglyceride (1-18:1, 2-18:1) transport, ER membrane-Golgi membrane
   diglyceride (1-18:1, 2-18:1) [endoplasmic reticulum membrane] <-> diglyceride (1-18:1, 2-18:1) [Golgi membrane]

9. phosphatidate (1-16:0, 2-16:1) transport, ER membrane-Golgi membrane
   phosphatidate (1-16:0, 2-16:1) [endoplasmic reticulum membrane] <-> phosphatidate (1-16:0, 2-16:1) [Golgi membrane]

10. phosphatidate (1-16:1, 2-16:1) transport, ER membrane-Golgi membrane
   phosphatidate (1-16:1, 2-16:1) [endoplasmic reticulum membrane] <-> phosphatidate (1-16:1, 2-16:1) [Golgi membrane]

11. phosphatidate (1-18:0, 2-16:1) transport, ER membrane-Golgi membrane
   phosphatidate (1-18:0, 2-16:1) [endoplasmic reticulum membrane] <-> phosphatidate (1-18:0, 2-16:1) [Golgi membrane]

12. phosphatidate (1-18:1, 2-16:1) transport, ER membrane-Golgi membrane
   phosphatidate (1-18:1, 2-16:1) [endoplasmic reticulum membrane] <-> phosphatidate (1-18:1, 2-16:1) [Golgi membrane]

13. phosphatidate (1-16:0, 2-18:1) transport, ER membrane-Golgi membrane
   phosphatidate (1-16:0, 2-18:1) [endoplasmic reticulum membrane] <-> phosphatidate (1-16:0, 2-18:1) [Golgi membrane]

14. phosphatidate (1-16:1, 2-18:1) transport, ER membrane-Golgi membrane
   phosphatidate (1-16:1, 2-18:1) [endoplasmic reticulum membrane] <-> phosphatidate (1-16:1, 2-18:1) [Golgi membrane]

15. phosphatidate (1-18:0, 2-18:1) transport, ER membrane-Golgi membrane
   phosphatidate (1-18:0, 2-18:1) [endoplasmic reticulum membrane] <-> phosphatidate (1-18:0, 2-18:1) [Golgi membrane]

16. phosphatidate (1-18:1, 2-18:1) transport, ER membrane-Golgi membrane
   phosphatidate (1-18:1, 2-18:1) [endoplasmic reticulum membrane] <-> phosphatidate (1-18:1, 2-18:1) [Golgi membrane]

17. 1-phosphatidyl-1D-myo-inositol (1-16:0, 2-16:1) transport, ER membrane-Golgi membrane
   1-phosphatidyl-1D-myo-inositol (1-16:0, 2-16:1) [endoplasmic reticulum membrane] <-> 1-phosphatidyl-1D-myo-inositol (1-16:0, 2-16:1) [Golgi membrane]

18. 1-phosphatidyl-1D-myo-inositol (1-16:1, 2-16:1) transport, ER membrane-Golgi membrane
   1-phosphatidyl-1D-myo-inositol (1-16:1, 2-16:1) [endoplasmic reticulum membrane] <-> 1-phosphatidyl-1D-myo-inositol (1-16:1, 2-16:1) [Golgi membrane]

19. 1-phosphatidyl-1D-myo-inositol (1-18:0, 2-16:1) transport, ER membrane-Golgi membrane
   1-phosphatidyl-1D-myo-inositol (1-18:0, 2-16:1) [endoplasmic reticulum membrane] <-> 1-phosphatidyl-1D-myo-inositol (1-18:0, 2-16:1) [Golgi membrane]

20. 1-phosphatidyl-1D-myo-inositol (1-18:1, 2-16:1) transport, ER membrane-Golgi membrane
   1-phosphatidyl-1D-myo-inositol (1-18:1, 2-16:1) [endoplasmic reticulum membrane] <-> 1-phosphatidyl-1D-myo-inositol (1-18:1, 2-16:1) [Golgi membrane]

21. 1-phosphatidyl-1D-myo-inositol (1-16:0, 2-18:1) transport, ER membrane-Golgi membrane
   1-phosphatidyl-1D-myo-inositol (1-16:0, 2-18:1) [endoplasmic reticulum membrane] <-> 1-phosphatidyl-1D-myo-inositol (1-16:0, 2-18:1) [Golgi membrane]

22. 1-phosphatidyl-1D-myo-inositol (1-16:1, 2-18:1) transport, ER membrane-Golgi membrane
   1-phosphatidyl-1D-myo-inositol (1-16:1, 2-18:1) [endoplasmic reticulum membrane] <-> 1-phosphatidyl-1D-myo-inositol (1-16:1, 2-18:1) [Golgi membrane]

23. 1-phosphatidyl-1D-myo-inositol (1-18:0, 2-18:1) transport, ER membrane-Golgi membrane
   1-phosphatidyl-1D-myo-inositol (1-18:0, 2-18:1) [endoplasmic reticulum membrane] <-> 1-phosphatidyl-1D-myo-inositol (1-18:0, 2-18:1) [Golgi membrane]

24. 1-phosphatidyl-1D-myo-inositol (1-18:1, 2-18:1) transport, ER membrane-Golgi membrane
   1-phosphatidyl-1D-myo-inositol (1-18:1, 2-18:1) [endoplasmic reticulum membrane] <-> 1-phosphatidyl-1D-myo-inositol (1-18:1, 2-18:1) [Golgi membrane]

25. phosphatidyl-L-serine (1-16:0, 2-16:1) transport, ER membrane-Golgi membrane
   phosphatidyl-L-serine (1-16:0, 2-16:1) [endoplasmic reticulum membrane] <-> phosphatidyl-L-serine (1-16:0, 2-16:1) [Golgi membrane]
   Genes: NEO1 or DNF3

26. phosphatidyl-L-serine (1-16:1, 2-16:1) transport, ER membrane-Golgi membrane
   phosphatidyl-L-serine (1-16:1, 2-16:1) [endoplasmic reticulum membrane] <-> phosphatidyl-L-serine (1-16:1, 2-16:1) [Golgi membrane]
   Genes: NEO1 or DNF3

27. phosphatidyl-L-serine (1-18:0, 2-16:1) transport, ER membrane-Golgi membrane
   phosphatidyl-L-serine (1-18:0, 2-16:1) [endoplasmic reticulum membrane] <-> phosphatidyl-L-serine (1-18:0, 2-16:1) [Golgi membrane]
   Genes: NEO1 or DNF3

28. phosphatidyl-L-serine (1-18:1, 2-16:1) transport, ER membrane-Golgi membrane
   phosphatidyl-L-serine (1-18:1, 2-16:1) [endoplasmic reticulum membrane] <-> phosphatidyl-L-serine (1-18:1, 2-16:1) [Golgi membrane]
   Genes: NEO1 or DNF3

29. phosphatidyl-L-serine (1-16:0, 2-18:1) transport, ER membrane-Golgi membrane
   phosphatidyl-L-serine (1-16:0, 2-18:1) [endoplasmic reticulum membrane] <-> phosphatidyl-L-serine (1-16:0, 2-18:1) [Golgi membrane]
   Genes: NEO1 or DNF3

30. phosphatidyl-L-serine (1-16:1, 2-18:1) transport, ER membrane-Golgi membrane
   phosphatidyl-L-serine (1-16:1, 2-18:1) [endoplasmic reticulum membrane] <-> phosphatidyl-L-serine (1-16:1, 2-18:1) [Golgi membrane]
   Genes: NEO1 or DNF3

31. phosphatidyl-L-serine (1-18:0, 2-18:1) transport, ER membrane-Golgi membrane
   phosphatidyl-L-serine (1-18:0, 2-18:1) [endoplasmic reticulum membrane] <-> phosphatidyl-L-serine (1-18:0, 2-18:1) [Golgi membrane]
   Genes: NEO1 or DNF3

32. phosphatidyl-L-serine (1-18:1, 2-18:1) transport, ER membrane-Golgi membrane
   phosphatidyl-L-serine (1-18:1, 2-18:1) [endoplasmic reticulum membrane] <-> phosphatidyl-L-serine (1-18:1, 2-18:1) [Golgi membrane]
   Genes: NEO1 or DNF3

33. phosphatidylethanolamine (1-16:0, 2-16:1) transport, Golgi membrane-ER membrane
   phosphatidylethanolamine (1-16:0, 2-16:1) [Golgi membrane] <-> phosphatidylethanolamine (1-16:0, 2-16:1) [endoplasmic reticulum membrane]
   Genes: DRS2

34. phosphatidylethanolamine (1-16:1, 2-16:1) transport, Golgi membrane-ER membrane
   phosphatidylethanolamine (1-16:1, 2-16:1) [Golgi membrane] <-> phosphatidylethanolamine (1-16:1, 2-16:1) [endoplasmic reticulum membrane]
   Genes: DRS2

35. phosphatidylethanolamine (1-18:0, 2-16:1) transport, Golgi membrane-ER membrane
   phosphatidylethanolamine (1-18:0, 2-16:1) [Golgi membrane] <-> phosphatidylethanolamine (1-18:0, 2-16:1) [endoplasmic reticulum membrane]
   Genes: DRS2

36. phosphatidylethanolamine (1-18:1, 2-16:1) transport, Golgi membrane-ER membrane
   phosphatidylethanolamine (1-18:1, 2-16:1) [Golgi membrane] <-> phosphatidylethanolamine (1-18:1, 2-16:1) [endoplasmic reticulum membrane]
   Genes: DRS2

37. phosphatidylethanolamine (1-16:0, 2-18:1) transport, Golgi membrane-ER membrane
   phosphatidylethanolamine (1-16:0, 2-18:1) [Golgi membrane] <-> phosphatidylethanolamine (1-16:0, 2-18:1) [endoplasmic reticulum membrane]
   Genes: DRS2

38. phosphatidylethanolamine (1-16:1, 2-18:1) transport, Golgi membrane-ER membrane
   phosphatidylethanolamine (1-16:1, 2-18:1) [Golgi membrane] <-> phosphatidylethanolamine (1-16:1, 2-18:1) [endoplasmic reticulum membrane]
   Genes: DRS2

39. phosphatidylethanolamine (1-18:0, 2-18:1) transport, Golgi membrane-ER membrane
   phosphatidylethanolamine (1-18:0, 2-18:1) [Golgi membrane] <-> phosphatidylethanolamine (1-18:0, 2-18:1) [endoplasmic reticulum membrane]
   Genes: DRS2

40. phosphatidylethanolamine (1-18:1, 2-18:1) transport, Golgi membrane-ER membrane
   phosphatidylethanolamine (1-18:1, 2-18:1) [Golgi membrane] <-> phosphatidylethanolamine (1-18:1, 2-18:1) [endoplasmic reticulum membrane]
   Genes: DRS2

41. Probable phospholipid-transporting ATPase DNF3 (EC 3.6.3.1) (Aminophospholipid translocase) (APT) (Phospholipid translocase) (PLT)
   H2O [endoplasmic reticulum membrane] + ATP [endoplasmic reticulum membrane] + phospholipid [endoplasmic reticulum membrane] -> H+ [endoplasmic reticulum membrane] + phosphate [endoplasmic reticulum membrane] + phospholipid [Golgi membrane] + ADP [endoplasmic reticulum membrane]
   Genes: DNF3
   Note: added after new annotation (PR #142)

Genes: NEO1, DNF3, DRS2

Subsystem: Transport [erm, gm]